Purine synthesis in Bacteroides pyogenes JCM 10003
Subsystem of AGORA2 Bacteroides pyogenes JCM 10003, a genome-scale metabolic model of Bacteroides pyogenes JCM 10003, version 2.01. It holds 5 reactions and 4 genes.

1. adenylsuccinate lyase, EC 4.3.2.2
   N6-(1,2-Dicarboxyethyl)-AMP <=> AMP + Fumarate  (cytosol)
   Genes: JCM10003_RS09035

2. adenylosuccinate lyase, EC 4.3.2.2
   (S)-2-[5-Amino-1-(5-phospho-D-ribosyl)imidazole-4-carboxamido]succinate <=> 5-Amino-1-(5-Phospho-D-ribosyl)imidazole-4-carboxamide + Fumarate  (cytosol)
   Genes: JCM10003_RS09035

3. phosphoribosylglycinamide formyltransferase, irreversible, EC 2.1.2.2
   10-Formyltetrahydrofolate + N1-(5-Phospho-D-ribosyl)glycinamide => N2-Formyl-N1-(5-phospho-D-ribosyl)glycinamide + H+ + 5,6,7,8-Tetrahydrofolate  (cytosol)
   Genes: JCM10003_RS00795

4. phosphoribosylaminoimidazole synthase, EC 6.3.3.1
   ATP + 2-(Formamido)-N1-(5-phospho-D-ribosyl)acetamidine => ADP + 5-amino-1-(5-phospho-D-ribosyl)imidazole + 2 H+ + phosphate  (cytosol)
   Genes: JCM10003_RS11000

5. Phosphoribosylaminoimidazole carboxylase, EC 4.1.1.21
   5-amino-1-(5-phospho-D-ribosyl)imidazole + ATP + Bicarbonate => 5-amino-1-(5-phospho-D-ribosyl)imidazole-4-carboxylate + ADP + H+ + phosphate  (cytosol)
   Genes: JCM10003_RS09735 and unknown gene

Genes: JCM10003_RS09035, JCM10003_RS09735, JCM10003_RS00795, JCM10003_RS11000